Terpenoid backbone biosynthesis in Gardnerella vaginalis
Subsystem of 2702.154 (emmamglass/bacterialvaginosis_interactions), a genome-scale metabolic model of Gardnerella vaginalis. It holds 9 reactions and 7 genes.
The model file names no subsystems; reactions are grouped by the subsystem or pathway that their identifiers have in BiGG, VMH, KEGG or MetaCyc, so a group may be only a fragment of its pathway.
Gene identifiers with a prefix, such as tfr:BR63_04245, appear to be sequence matches in KEGG and can belong to other species.

reaction | equation | compartment | EC | gene rule | PMID
rxn26481_c: (E)-4-hydroxy-3-methylbut-2-en-1-yl diphosphate reductase | 1-Hydroxy-2-methyl-2-butenyl 4-diphosphate + NADH + H+ -> DMAPP + H2O + NAD | cytosol | 1.17.1.2 | tfr:BR63_04245 | -
rxn19936_c: Isopentenylpyrophosphate Isomerase | Isopentenyldiphosphate <-> DMAPP | cytosol | 5.3.3.2 | gvg:HMPREF0421_21151 or piv:NCTC13079_01562 | -
rxn38135_c: (2E,6E)-farnesyl diphosphate synthetase | Isopentenyldiphosphate + DMAPP -> PPi + H+ + Geranyldiphosphate | cytosol | 2.5.1.1 | gvg:HMPREF0421_20604 | -
rxn38104_c: (2E,6E)-farnesyl diphosphate synthase | Geranyldiphosphate + Isopentenyldiphosphate -> Farnesyldiphosphate + PPi + H+ | cytosol | 2.5.1.10 | gvg:HMPREF0421_20604 | -
rxn38099_c: Trans,Trans-Farnesyl-Diphosphate:Isopentenyl-Diphosphate Farnesyltranstransferase | Isopentenyldiphosphate + Farnesyldiphosphate -> Geranylgeranyl diphosphate + PPi + H+ | cytosol | 2.5.1.29 | gvg:HMPREF0421_20604 | -
rxn19956_c: (E)-4-hydroxy-3-methylbut-2-en-1-yl diphosphate reductase | NADPH + H+ + 1-Hydroxy-2-methyl-2-butenyl 4-diphosphate -> Isopentenyldiphosphate + H2O + NADP | cytosol | 1.17.1.2 | tfr:BR63_04245 | -
rxn32376_c: Di-Trans,Poly-Cis-Decaprenyl-Diphosphate:Isopentenyl-Diphosphate | trans,trans,cis-Geranylgeranyl diphosphate + 7 Isopentenyldiphosphate -> Bactoprenyl diphosphate + 7 PPi + 7 H+ | cytosol | 2.5.1.31 | gvg:HMPREF0421_20508 | -
rxn00829_c: Atp:(R)-5-Diphosphomevalonate Carboxy-Lyase (Adding Atp; Isopentenyl-Diphosphate-Forming) | 5-diphosphomevalonate + ATP -> Isopentenyldiphosphate + ADP + Phosphate + CO2 | cytosol | 4.1.1.33 | gvg:HMPREF0421_21152 | -
rxn37685_c: Hydroxymethylglutaryl-Coa Reductase | Mevalonic acid + 2 NAD + CoA <-> 2 NADH + 2 H+ + HMG-CoA | cytosol | 1.1.1.88 | gvg:HMPREF0421_21108 | -

Genes: tfr:BR63_04245, gvg:HMPREF0421_20508, gvg:HMPREF0421_21151, piv:NCTC13079_01562, gvg:HMPREF0421_21152, gvg:HMPREF0421_21108, gvg:HMPREF0421_20604